Metabolic pathways - Arachis hypogaea (peanut) (part 2 of 14)
KEGG pathway ahf01100
Organism: Arachis hypogaea (peanut) (Eukaryotes > Plants > Eudicots > Pea family)
Derived from the reference map by orthology, which does not show that the pathway is active here.

[N-glycan precursor biosynthesis (module M00055, complete in this genome)]
Step 12: From the substrate of step 1: Dolichyl phosphate <=> Dolichyl beta-D-glucosyl phosphate. UDP-glucose + Dolichyl phosphate <=> UDP + Dolichyl beta-D-glucosyl phosphate (R01005, EC 2.4.1.117). Catalysed by dolichyl-phosphate beta-glucosyltransferase: 112744901, 112798190.
Step 13: Dolichyl beta-D-glucosyl phosphate + (GlcNAc)2 (Man)9 (PP-Dol)1 <=> (Glc)1 (GlcNAc)2 (Man)9 (PP-Dol)1. Dolichyl D-glucosyl phosphate + G00007 <=> Dolichyl phosphate + G10598 (R06262, EC 2.4.1.267). Catalysed by alpha-1,3-glucosyltransferase: 112702326, 112762425.
Step 14: (Glc)1 (GlcNAc)2 (Man)9 (PP-Dol)1 <=> (Glc)2 (GlcNAc)2 (Man)9 (PP-Dol)1. Dolichyl D-glucosyl phosphate + G10598 <=> Dolichyl phosphate + G10599 (R06263, EC 2.4.1.265). Catalysed by alpha-1,3-glucosyltransferase: 112740941, 112795663.
Step 15: (Glc)2 (GlcNAc)2 (Man)9 (PP-Dol)1 <=> (Glc)3 (GlcNAc)2 (Man)9 (PP-Dol)1. Dolichyl D-glucosyl phosphate + G10599 <=> Dolichyl phosphate + G00008 (R06264, EC 2.4.1.256). Catalysed by alpha-1,2-glucosyltransferase: 112727758, 112747851.

[Reductive pentose phosphate cycle (Calvin cycle) (module M00165, complete in this genome)]
Step 1: CO2 + D-Ribulose 1,5-bisphosphate <=> 3-Phospho-D-glycerate. D-Ribulose 1,5-bisphosphate + CO2 + H2O <=> 2 3-Phospho-D-glycerate (R00024, EC 4.1.1.39). Catalysed by ribulose-bisphosphate carboxylase large chain: 112709235, 112711070, rbcL (36489124); ribulose-bisphosphate carboxylase small chain: 112698000, 112716705, 112716706, 112723566, 112744971, 112783179, 112783400, 112798257.
Step 2: 3-Phospho-D-glycerate <=> 3-Phospho-D-glyceroyl phosphate. ATP + 3-Phospho-D-glycerate <=> ADP + 3-Phospho-D-glyceroyl phosphate (R01512, EC 2.7.2.3). Catalysed by phosphoglycerate kinase: 112702925, 112702930, 112716734, 112769159, 112771877, 112783438.
Step 3: 3-Phospho-D-glyceroyl phosphate <=> D-Glyceraldehyde 3-phosphate. D-Glyceraldehyde 3-phosphate + Orthophosphate + NAD+ <=> 3-Phospho-D-glyceroyl phosphate + NADH + H+ (R01061, EC 1.2.1.12). Catalysed by glyceraldehyde 3-phosphate dehydrogenase (phosphorylating): 112697241, 112702943, 112715058, 112755141, 112769337, 112770780, 112783667, 112790380. Alternatively: D-Glyceraldehyde 3-phosphate + Orthophosphate + NADP+ <=> 3-Phospho-D-glyceroyl phosphate + NADPH + H+ (R01063, EC 1.2.1.13). Catalysed by glyceraldehyde-3-phosphate dehydrogenase (NADP+) (phosphorylating): 112697048, 112705728, 112754934, 112764375, 112785096, 112785966.
Step 4: D-Glyceraldehyde 3-phosphate <=> Glycerone phosphate (R01015, EC 5.3.1.1). Catalysed by triosephosphate isomerase (TIM): 112696599, 112706703, 112754293, 112771605.
Step 5: D-Glyceraldehyde 3-phosphate + Glycerone phosphate <=> D-Fructose 1,6-bisphosphate. D-Fructose 1,6-bisphosphate <=> Glycerone phosphate + D-Glyceraldehyde 3-phosphate (R01068, EC 4.1.2.13). Catalysed by fructose-bisphosphate aldolase, class I: 112696650, 112701780, 112702847, 112712024, 112728870, 112736939, 112754444, 112758867, 112764572, 112764656, 112765524, 112780016, 112789141, 112789142, 140172901.
Step 6: D-Fructose 1,6-bisphosphate <=> D-Fructose 6-phosphate. D-Fructose 1,6-bisphosphate + H2O <=> D-Fructose 6-phosphate + Orthophosphate (R00762, EC 3.1.3.11). Catalysed by fructose-1,6-bisphosphatase I: 112712431, 112714906, 112733379, 112742449, 112743487, 112751916, 112779417, 112783164, 112791313, 112796879, 112802977.
Step 7: D-Fructose 6-phosphate + D-Glyceraldehyde 3-phosphate <=> D-Erythrose 4-phosphate + D-Xylulose 5-phosphate (R01067, EC 2.2.1.1). Catalysed by transketolase: 112712350, 112752761, 112775378.
Step 8: D-Erythrose 4-phosphate + Glycerone phosphate <=> Sedoheptulose 1,7-bisphosphate. Sedoheptulose 1,7-bisphosphate <=> Glycerone phosphate + D-Erythrose 4-phosphate (R01829, EC 4.1.2.13). Catalysed by fructose-bisphosphate aldolase, class I: 112696650, 112701780, 112702847, 112712024, 112728870, 112736939, 112754444, 112758867, 112764572, 112764656, 112765524, 112780016, 112789141, 112789142, 140172901.
Step 9: From the product of step 7: D-Erythrose 4-phosphate + D-Fructose 6-phosphate <=> Sedoheptulose 7-phosphate + D-Glyceraldehyde 3-phosphate. Sedoheptulose 7-phosphate + D-Glyceraldehyde 3-phosphate <=> D-Erythrose 4-phosphate + D-Fructose 6-phosphate (R08575, EC 2.2.1.2). Catalysed by transaldolase: 112720982, 112744996, 112798282, 112803136.
Step 10: From the product of step 8: Sedoheptulose 1,7-bisphosphate <=> Sedoheptulose 7-phosphate. Sedoheptulose 1,7-bisphosphate + H2O <=> Sedoheptulose 7-phosphate + Orthophosphate (R01845, EC 3.1.3.37). Catalysed by sedoheptulose-bisphosphatase: 112702707, 112766024.
Step 11: Sedoheptulose 7-phosphate + D-Glyceraldehyde 3-phosphate <=> D-Ribose 5-phosphate + D-Xylulose 5-phosphate (R01641, EC 2.2.1.1). Catalysed by transketolase: 112712350, 112752761, 112775378.
Step 12: D-Ribose 5-phosphate <=> D-Ribulose 5-phosphate (R01056, EC 5.3.1.6). Catalysed by ribose 5-phosphate isomerase A: 112695442, 112711993, 112717849, 112735623, 112741539, 112748178, 112758256, 112775529, 112796245, 112800465.
Step 13: From the product of step 11: D-Xylulose 5-phosphate <=> D-Ribulose 5-phosphate. D-Ribulose 5-phosphate <=> D-Xylulose 5-phosphate (R01529, EC 5.1.3.1). Catalysed by ribulose-phosphate 3-epimerase: 112697217, 112710101, 112716306, 112722513, 112755114, 112783638.
Step 14: D-Ribulose 5-phosphate <=> D-Ribulose 1,5-bisphosphate. ATP + D-Ribulose 5-phosphate <=> ADP + D-Ribulose 1,5-bisphosphate (R01523, EC 2.7.1.19). Catalysed by phosphoribulokinase: 112747475, 112800082.

[Monolignol biosynthesis, phenylalanine/tyrosine => monolignol (module M00039, complete in this genome)]
Step 1: L-Phenylalanine <=> trans-Cinnamate. L-Phenylalanine <=> trans-Cinnamate + Ammonia (R00697, EC 4.3.1.24). Catalysed by phenylalanine ammonia-lyase: 112696529, 112706813, 112712613, 112725678, 112728963, 112759199, 112760446, 112765227, 112765954, 112772494, 112779615.
Step 2: trans-Cinnamate <=> 4-Coumarate. trans-Cinnamate + [Reduced NADPH---hemoprotein reductase] + Oxygen <=> 4-Coumarate + [Oxidized NADPH---hemoprotein reductase] + H2O (R02253, EC 1.14.14.91). Catalysed by trans-cinnamate 4-monooxygenase: 112712108, 112719871, 112764966, 112777310, 112794230.
Step 3: New starting compound: L-Tyrosine <=> 4-Coumarate. Reaction R00737. No gene is listed for this step.
Step 4: 4-Coumarate <=> p-Coumaroyl-CoA. ATP + 4-Coumarate + CoA <=> AMP + Diphosphate + p-Coumaroyl-CoA (R01616, EC 6.2.1.12). Catalysed by 4-coumarate--CoA ligase: 112698272, 112698284, 112706825, 112708172, 112716768, 112720134, 112723541, 112723543, 112736452, 112737229, 112737230, 112737232, 112740804, 112747479, 112749801, 112771440, 112771695, 112783076, 112785525, 112791069, 112795528, 112800084, 112801342.
Step 5: p-Coumaroyl-CoA <=> 4-Hydroxycinnamyl aldehyde. 4-Hydroxycinnamyl aldehyde + CoA + NADP+ <=> p-Coumaroyl-CoA + NADPH + H+ (R01615, EC 1.2.1.44). Catalysed by cinnamoyl-CoA reductase: 112703807, 112709743, 112737202, 112737203, 112737738, 112738336, 112738338, 112773195, 112776189, 112789274, 112789275, 112789862, 112790514, 112790515, 112790516, 112790517.
Step 6: 4-Hydroxycinnamyl aldehyde <=> 4-Coumaryl alcohol. 4-Hydroxycinnamyl aldehyde + NADPH + H+ <=> 4-Coumaryl alcohol + NADP+ (R07437, EC 1.1.1.195). Catalysed by cinnamyl-alcohol dehydrogenase: 112696397, 112711957, 112714786, 112714787, 112714789, 112733163, 112733391, 112758044, 112775398, 112778205, 112782629, 112782630, 112782631, 112791183, 112791325; cinnamyl-alcohol dehydrogenase: 112734572, 112734573, 112740257, 112741491, 112742218, 112792360, 112792364, 112794187, 112794188, 112794189, 112796200.
Step 7: From the product of step 4: p-Coumaroyl-CoA <=> 4-Coumaroylshikimate. p-Coumaroyl-CoA + Shikimate <=> CoA + 4-Coumaroylshikimate (R02416, EC 2.3.1.133). Catalysed by shikimate O-hydroxycinnamoyltransferase: 112696962, 112696965, 112696967, 112697034, 112708822, 112709716, 112710267, 112715071, 112716854, 112723585, 112727792, 112736308, 112748239, 112751185, 112754844, 112754846, 112754847, 112754921, 112777190, 112783187, 112790431.
Step 8: 4-Coumaroylshikimate <=> 5-O-Caffeoylshikimic acid. 4-Coumaroylshikimate + [Reduced NADPH---hemoprotein reductase] + Oxygen <=> 5-O-Caffeoylshikimic acid + [Oxidized NADPH---hemoprotein reductase] + H2O (R06582, EC 1.14.14.96). Catalysed by 5-O-(4-coumaroyl)-D-quinate 3'-monooxygenase: 112696779, 112754637.
Step 9: 5-O-Caffeoylshikimic acid <=> Caffeoyl-CoA. 5-O-Caffeoylshikimic acid + CoA <=> Caffeoyl-CoA + Shikimate (R07433, EC 2.3.1.133). Catalysed by shikimate O-hydroxycinnamoyltransferase: 112696962, 112696965, 112696967, 112697034, 112708822, 112709716, 112710267, 112715071, 112716854, 112723585, 112727792, 112736308, 112748239, 112751185, 112754844, 112754846, 112754847, 112754921, 112777190, 112783187, 112790431.
Step 10: Caffeoyl-CoA <=> Feruloyl-CoA. S-Adenosyl-L-methionine + Caffeoyl-CoA <=> S-Adenosyl-L-homocysteine + Feruloyl-CoA (R01942, EC 2.1.1.104). Catalysed by caffeoyl-CoA O-methyltransferase: 112715608, 112720490, 112720495, 112727631, 112745809, 112751320, 112782895, 112784679, 112799008, 112799024, 112802037.
Step 11: Feruloyl-CoA <=> Coniferyl aldehyde. Coniferyl aldehyde + CoA + NADP+ <=> Feruloyl-CoA + NADPH + H+ (R02193, EC 1.2.1.44). Catalysed by cinnamoyl-CoA reductase: 112703807, 112709743, 112737202, 112737203, 112737738, 112738336, 112738338, 112773195, 112776189, 112789274, 112789275, 112789862, 112790514, 112790515, 112790516, 112790517.
Step 12: Coniferyl aldehyde <=> Coniferyl alcohol. Coniferyl alcohol + NADP+ <=> Coniferyl aldehyde + NADPH + H+ (R02593, EC 1.1.1.195). Catalysed by cinnamyl-alcohol dehydrogenase: 112696397, 112711957, 112714786, 112714787, 112714789, 112733163, 112733391, 112758044, 112775398, 112778205, 112782629, 112782630, 112782631, 112791183, 112791325; cinnamyl-alcohol dehydrogenase: 112734572, 112734573, 112740257, 112741491, 112742218, 112792360, 112792364, 112794187, 112794188, 112794189, 112796200.
Step 13: From the product of step 11: Coniferyl aldehyde <=> 5-Hydroxyconiferaldehyde. Coniferyl aldehyde + NADPH + H+ + Oxygen <=> 5-Hydroxyconiferaldehyde + NADP+ + H2O (R06572, EC 1.14.13.-). Catalysed by ferulate-5-hydroxylase: 112720314, 112736935, 112749500, 112789146, 112789657, 112800781.
Step 14: 5-Hydroxyconiferaldehyde <=> Sinapoyl aldehyde. 5-Hydroxyconiferaldehyde + S-Adenosyl-L-methionine <=> Sinapoyl aldehyde + S-Adenosyl-L-homocysteine (R06576, EC 2.1.1.68). Catalysed by caffeic acid 3-O-methyltransferase / acetylserotonin O-methyltransferase / flavone 3'-O-methyltransferase: 112698013, 112715717, 112784538.
Step 15: Sinapoyl aldehyde <=> Sinapyl alcohol. Sinapyl alcohol + NADP+ <=> Sinapoyl aldehyde + NADPH + H+ (R03918, EC 1.1.1.195). Catalysed by cinnamyl-alcohol dehydrogenase: 112696397, 112711957, 112714786, 112714787, 112714789, 112733163, 112733391, 112758044, 112775398, 112778205, 112782629, 112782630, 112782631, 112791183, 112791325; cinnamyl-alcohol dehydrogenase: 112734572, 112734573, 112740257, 112741491, 112742218, 112792360, 112792364, 112794187, 112794188, 112794189, 112796200.

[Citrate cycle (TCA cycle, Krebs cycle) (module M00009, complete in this genome)]
Step 1: Acetyl-CoA + Oxaloacetate <=> Citrate. Citrate + CoA <=> Acetyl-CoA + H2O + Oxaloacetate (R00351, EC 2.3.3.1). Catalysed by citrate synthase: 112702017, 112703011, 112719781, 112765075, 112770988, 112795415.
Step 2: Citrate <=> Isocitrate. Citrate <=> cis-Aconitate + H2O (R01325, EC 4.2.1.3). Catalysed by aconitate hydratase: 112707003, 112737529, 112747696, 112771496, 112789603, 112800303. Then: Isocitrate <=> cis-Aconitate + H2O (R01900, EC 4.2.1.3). Catalysed by aconitate hydratase: 112707003, 112737529, 112747696, 112771496, 112789603, 112800303. Alternatively: Citrate <=> Isocitrate (R01324, EC 4.2.1.3). Catalysed by aconitate hydratase: 112707003, 112737529, 112747696, 112771496, 112789603, 112800303.
Step 3: Isocitrate <=> 2-Oxoglutarate. Isocitrate + NADP+ <=> Oxalosuccinate + NADPH + H+ (R01899, EC 1.1.1.42). Catalysed by isocitrate dehydrogenase: 112702582, 112703040, 112751403, 112764704, 112771957, 112801952. Then: Oxalosuccinate <=> 2-Oxoglutarate + CO2 (R00268, EC 1.1.1.42). Catalysed by isocitrate dehydrogenase: 112702582, 112703040, 112751403, 112764704, 112771957, 112801952. Alternatively: Isocitrate + NADP+ <=> 2-Oxoglutarate + CO2 + NADPH + H+ (R00267, EC 1.1.1.42). Catalysed by isocitrate dehydrogenase: 112702582, 112703040, 112751403, 112764704, 112771957, 112801952. Alternatively: Isocitrate + NAD+ <=> 2-Oxoglutarate + CO2 + NADH + H+ (R00709, EC 1.1.1.41). Catalysed by isocitrate dehydrogenase (NAD+): 112703026, 112709995, 112712808, 112712810, 112728964, 112747664, 112760462, 112765879, 112766266, 112772418, 112776788, 112777743, 112784123, 112797153, 112800273.
Step 4: 2-Oxoglutarate + Enzyme N6-(lipoyl)lysine => [Dihydrolipoyllysine-residue succinyltransferase] S-succinyldihydrolipoyllysine. 2-Oxoglutarate + Thiamin diphosphate <=> 3-Carboxy-1-hydroxypropyl-ThPP + CO2 (R00621, EC 1.2.4.2). Catalysed by 2-oxoglutarate dehydrogenase E1 component: 112712294, 112744858, 112744859, 112776349, 112798147, 112798148. Then: 3-Carboxy-1-hydroxypropyl-ThPP + Enzyme N6-(lipoyl)lysine <=> [Dihydrolipoyllysine-residue succinyltransferase] S-succinyldihydrolipoyllysine + Thiamin diphosphate (R03316, EC 1.2.4.2). Catalysed by 2-oxoglutarate dehydrogenase E1 component: 112712294, 112744858, 112744859, 112776349, 112798147, 112798148. Alternatively: 2-Oxoglutarate + Enzyme N6-(lipoyl)lysine <=> [Dihydrolipoyllysine-residue succinyltransferase] S-succinyldihydrolipoyllysine + CO2 (R01700, EC 1.2.4.2). Catalysed by 2-oxoglutarate dehydrogenase E1 component: 112712294, 112744858, 112744859, 112776349, 112798147, 112798148.
Step 5: [Dihydrolipoyllysine-residue succinyltransferase] S-succinyldihydrolipoyllysine => Succinyl-CoA + Enzyme N6-(dihydrolipoyl)lysine. Succinyl-CoA + Enzyme N6-(dihydrolipoyl)lysine <=> CoA + [Dihydrolipoyllysine-residue succinyltransferase] S-succinyldihydrolipoyllysine (R02570, EC 2.3.1.61). Catalysed by 2-oxoglutarate dehydrogenase E2 component (dihydrolipoamide succinyltransferase): 112701941, 112720976, 112741227, 112751820, 112764089, 112795926.
Step 6: Enzyme N6-(dihydrolipoyl)lysine <=> Enzyme N6-(lipoyl)lysine. Enzyme N6-(dihydrolipoyl)lysine + NAD+ <=> Enzyme N6-(lipoyl)lysine + NADH + H+ (R07618, EC 1.8.1.4). Catalysed by dihydrolipoyl dehydrogenase: 112703358, 112723153, 112723227, 112723240.
Step 7: Succinyl-CoA <=> Succinate. GTP + Succinate + CoA <=> GDP + Orthophosphate + Succinyl-CoA (R00432, EC 6.2.1.4). Catalysed by succinyl-CoA synthetase alpha subunit: 112751504, 114927418; succinyl-CoA synthetase beta subunit: 112727102, 112740606. Alternatively: ITP + Succinate + CoA <=> IDP + Orthophosphate + Succinyl-CoA (R00727, EC 6.2.1.4). Catalysed by succinyl-CoA synthetase alpha subunit: 112751504, 114927418; succinyl-CoA synthetase beta subunit: 112727102, 112740606.
Step 8: Succinate <=> Fumarate. Quinone + Succinate <=> Hydroquinone + Fumarate (R02164, EC 1.3.5.1). Catalysed by succinate dehydrogenase (ubiquinone) flavoprotein subunit: 112749153, 112800700; succinate dehydrogenase (ubiquinone) iron-sulfur subunit: 112697258, 112744400, 112755157, 112797690; succinate dehydrogenase (ubiquinone) cytochrome b560 subunit: 112737530, 112789604; succinate dehydrogenase (ubiquinone) subunit 4: 112702729, 112727261, 112740859, 112764339, 112795578.
Step 9: Fumarate <=> (S)-Malate. (S)-Malate <=> Fumarate + H2O (R01082, EC 4.2.1.2). Catalysed by fumarate hydratase, class II: 112720576, 112800903.
Step 10: (S)-Malate <=> Oxaloacetate. (S)-Malate + NAD+ <=> Oxaloacetate + NADH + H+ (R00342, EC 1.1.1.37). Catalysed by malate dehydrogenase: 112711210, 112711212, 112726743, 112735613, 112776382, 112776383; malate dehydrogenase: 112710233, 112718423, 112722502, 112728667, 112737907, 112748103, 112790043, 112791339, 112800443.

[Tocopherol/tocotorienol biosynthesis, homogentisate + phytyl/geranylgeranyl-PP => tocopherol/tocotorienol (module M00112, complete in this genome)]
Step 1: Phytyl diphosphate + Homogentisate <=> 2-Methyl-6-phytylquinol. Phytyl diphosphate + Homogentisate <=> 2-Methyl-6-phytylquinol + Diphosphate + CO2 (R07500, EC 2.5.1.115). Catalysed by homogentisate phytyltransferase / homogentisate geranylgeranyltransferase: 112697918, 112705387, 112707566, 112707567, 112707569, 112707570, 112707571, 112707661, 112710990, 112720242, 112720245, 112720246, 112723572, 112769080, 112770351, 112770354, 112771257, 112771258, 112771259, 112772563, 112773029, 112773196, 112773269, 112790139, 112790167, 112790178, 114924330, 114924763.
Step 2: 2-Methyl-6-phytylquinol <=> 2,3-Dimethyl-5-phytylquinol. 2-Methyl-6-phytylquinol + S-Adenosyl-L-methionine <=> 2,3-Dimethyl-5-phytylquinol + S-Adenosyl-L-homocysteine (R07501, EC 2.1.1.295). Catalysed by MPBQ/MSBQ methyltransferase: 112726944, 112737364.
Step 3: 2,3-Dimethyl-5-phytylquinol <=> gamma-Tocopherol (R07502, EC 5.5.1.24). Catalysed by tocopherol cyclase: 112716148, 112784216.
Step 4: gamma-Tocopherol <=> alpha-Tocopherol. S-Adenosyl-L-methionine + gamma-Tocopherol <=> S-Adenosyl-L-homocysteine + alpha-Tocopherol (R07236, EC 2.1.1.95). Catalysed by tocopherol O-methyltransferase: 112749831, 112749832, 112801308, 140172915.
Step 5: From the product of step 1: 2-Methyl-6-phytylquinol <=> delta-Tocopherol (R07503, EC 5.5.1.24). Catalysed by tocopherol cyclase: 112716148, 112784216.
Step 6: delta-Tocopherol <=> beta-Tocopherol. delta-Tocopherol + S-Adenosyl-L-methionine <=> beta-Tocopherol + S-Adenosyl-L-homocysteine (R07504, EC 2.1.1.95). Catalysed by tocopherol O-methyltransferase: 112749831, 112749832, 112801308, 140172915.
Step 7: From the substrate of step 1: Geranylgeranyl diphosphate + Homogentisate <=> 6-Geranylgeranyl-2-methylbenzene-1,4-diol. Geranylgeranyl diphosphate + Homogentisate <=> Diphosphate + 6-Geranylgeranyl-2-methylbenzene-1,4-diol + CO2 (R10708, EC 2.5.1.116). Catalysed by homogentisate phytyltransferase / homogentisate geranylgeranyltransferase: 112697918, 112705387, 112707566, 112707567, 112707569, 112707570, 112707571, 112707661, 112710990, 112720242, 112720245, 112720246, 112723572, 112769080, 112770351, 112770354, 112771257, 112771258, 112771259, 112772563, 112773029, 112773196, 112773269, 112790139, 112790167, 112790178, 114924330, 114924763.
Step 8: 6-Geranylgeranyl-2-methylbenzene-1,4-diol <=> 6-Geranylgeranyl-2,3-dimethylbenzene-1,4-diol. S-Adenosyl-L-methionine + 6-Geranylgeranyl-2-methylbenzene-1,4-diol <=> S-Adenosyl-L-homocysteine + 6-Geranylgeranyl-2,3-dimethylbenzene-1,4-diol (R10710, EC 2.1.1.295). Catalysed by MPBQ/MSBQ methyltransferase: 112726944, 112737364.
Step 9: 6-Geranylgeranyl-2,3-dimethylbenzene-1,4-diol <=> gamma-Tocotrienol. gamma-Tocotrienol <=> 6-Geranylgeranyl-2,3-dimethylbenzene-1,4-diol (R10624, EC 5.5.1.24). Catalysed by tocopherol cyclase: 112716148, 112784216.
Step 10: gamma-Tocotrienol <=> alpha-Tocotrienol. S-Adenosyl-L-methionine + gamma-Tocotrienol <=> S-Adenosyl-L-homocysteine + alpha-Tocotrienol (R10491, EC 2.1.1.95). Catalysed by tocopherol O-methyltransferase: 112749831, 112749832, 112801308, 140172915.
Step 11: From the product of step 7: 6-Geranylgeranyl-2-methylbenzene-1,4-diol <=> delta-Tocotrienol. delta-Tocotrienol <=> 6-Geranylgeranyl-2-methylbenzene-1,4-diol (R10623, EC 5.5.1.24). Catalysed by tocopherol cyclase: 112716148, 112784216.
Step 12: delta-Tocotrienol <=> beta-Tocotrienol. S-Adenosyl-L-methionine + delta-Tocotrienol <=> S-Adenosyl-L-homocysteine + beta-Tocotrienol (R10492, EC 2.1.1.95). Catalysed by tocopherol O-methyltransferase: 112749831, 112749832, 112801308, 140172915.

[Tetrahydrofolate biosynthesis, GTP => THF (module M00126, complete in this genome)]
Step 1: GTP <=> Formamidopyrimidine nucleoside triphosphate. GTP + H2O <=> Formamidopyrimidine nucleoside triphosphate (R00428, EC 3.5.4.16). Catalysed by GTP cyclohydrolase IA: 112710317, 112775208.
Step 2: Formamidopyrimidine nucleoside triphosphate <=> 2,5-Diaminopyrimidine nucleoside triphosphate. Formamidopyrimidine nucleoside triphosphate + H2O <=> 2,5-Diaminopyrimidine nucleoside triphosphate + Formate (R05046, EC 3.5.4.16). Catalysed by GTP cyclohydrolase IA: 112710317, 112775208.
Step 3: 2,5-Diaminopyrimidine nucleoside triphosphate <=> 2,5-Diamino-6-(5'-triphosphoryl-3',4'-trihydroxy-2'-oxopentyl)-amino-4-oxopyrimidine (R05048, EC 3.5.4.16). Catalysed by GTP cyclohydrolase IA: 112710317, 112775208.
Step 4: 2,5-Diamino-6-(5'-triphosphoryl-3',4'-trihydroxy-2'-oxopentyl)-amino-4-oxopyrimidine <=> 7,8-Dihydroneopterin 3'-triphosphate. 7,8-Dihydroneopterin 3'-triphosphate + H2O <=> 2,5-Diamino-6-(5'-triphosphoryl-3',4'-trihydroxy-2'-oxopentyl)-amino-4-oxopyrimidine (R04639, EC 3.5.4.16). Catalysed by GTP cyclohydrolase IA: 112710317, 112775208.
Step 5: 7,8-Dihydroneopterin 3'-triphosphate <=> Dihydroneopterin phosphate. Reaction R04638. No gene is listed for this step.
Step 6: Dihydroneopterin phosphate <=> 7,8-Dihydroneopterin. Reaction R04621. No gene is listed for this step.
  Alternative to steps 5-6: 7,8-Dihydroneopterin 3'-triphosphate <=> 7,8-Dihydroneopterin. 7,8-Dihydroneopterin 3'-triphosphate + 3 H2O <=> 7,8-Dihydroneopterin + 3 Orthophosphate (R04620, EC 3.1.3.1). Catalysed by alkaline phosphatase D: 112702248, 112764233.
Step 7: 7,8-Dihydroneopterin <=> 6-(Hydroxymethyl)-7,8-dihydropterin. 7,8-Dihydroneopterin <=> Glycolaldehyde + 6-(Hydroxymethyl)-7,8-dihydropterin (R03504, EC 4.1.2.25). Catalysed by 7,8-dihydroneopterin aldolase/epimerase/oxygenase: 112718364, 112728720, 112740996, 112757415, 112782908.
Step 8: 6-(Hydroxymethyl)-7,8-dihydropterin <=> 6-Hydroxymethyl-7,8-dihydropterin diphosphate. ATP + 6-(Hydroxymethyl)-7,8-dihydropterin <=> AMP + 6-Hydroxymethyl-7,8-dihydropterin diphosphate (R03503, EC 2.7.6.3). Catalysed by 2-amino-4-hydroxy-6-hydroxymethyldihydropteridine diphosphokinase / dihydropteroate synthase: 112696848, 112703614, 112754711, 112772868.
Step 9: From the product of step 7: 6-(Hydroxymethyl)-7,8-dihydropterin <=> Dihydropteroate. 6-(Hydroxymethyl)-7,8-dihydropterin + 4-Aminobenzoate <=> Dihydropteroate + H2O (R03066, EC 2.5.1.15). Catalysed by 2-amino-4-hydroxy-6-hydroxymethyldihydropteridine diphosphokinase / dihydropteroate synthase: 112696848, 112703614, 112754711, 112772868.
Step 10: From the product of step 8: 6-Hydroxymethyl-7,8-dihydropterin diphosphate <=> Dihydropteroate. 6-Hydroxymethyl-7,8-dihydropterin diphosphate + 4-Aminobenzoate <=> Diphosphate + Dihydropteroate (R03067, EC 2.5.1.15). Catalysed by 2-amino-4-hydroxy-6-hydroxymethyldihydropteridine diphosphokinase / dihydropteroate synthase: 112696848, 112703614, 112754711, 112772868.
Step 11: Dihydropteroate <=> Dihydrofolate. ATP + Dihydropteroate + L-Glutamate <=> ADP + Orthophosphate + Dihydrofolate (R02237, EC 6.3.2.12, 6.3.2.17). Catalysed by folylpolyglutamate synthase: 112702469, 112733622, 112765937, 112791575; dihydrofolate synthase: 112697448, 112755368.
Step 12: Dihydrofolate <=> Tetrahydrofolate. Tetrahydrofolate + NAD+ <=> Dihydrofolate + NADH + H+ (R00936, EC 1.5.1.3). Catalysed by dihydrofolate reductase / thymidylate synthase: 112705584, 112716796, 112736912, 112764559, 112783199, 112789171. Alternatively: Tetrahydrofolate + NADP+ <=> Dihydrofolate + NADPH + H+ (R00939, EC 1.5.1.3). Catalysed by dihydrofolate reductase / thymidylate synthase: 112705584, 112716796, 112736912, 112764559, 112783199, 112789171.

[Pentose phosphate pathway (Pentose phosphate cycle) (module M00004, complete in this genome)]
Step 1: beta-D-Glucose 6-phosphate <=> D-Glucono-1,5-lactone 6-phosphate. beta-D-Glucose 6-phosphate + NADP+ <=> D-Glucono-1,5-lactone 6-phosphate + NADPH + H+ (R02736, EC 1.1.1.363, 1.1.1.49). Catalysed by glucose-6-phosphate 1-dehydrogenase: 112695602, 112709994, 112716760, 112719628, 112726702, 112729625, 112734932, 112734940, 112744834, 112758014, 112782331, 112796799, 112798123. Alternatively: beta-D-Glucose 6-phosphate + NAD+ <=> D-Glucono-1,5-lactone 6-phosphate + NADH + H+ (R10907, EC 1.1.1.363). Catalysed by glucose-6-phosphate 1-dehydrogenase: 112695602, 112709994, 112716760, 112719628, 112726702, 112729625, 112734932, 112734940, 112744834, 112758014, 112782331, 112796799, 112798123.
Step 2: D-Glucono-1,5-lactone 6-phosphate <=> 6-Phospho-D-gluconate. D-Glucono-1,5-lactone 6-phosphate + H2O <=> 6-Phospho-D-gluconate (R02035, EC 3.1.1.31). Catalysed by 6-phosphogluconolactonase: 112705863, 112705864, 112711540, 112744223, 112750272, 112766302, 112766575, 112777375, 112801660.
Step 3: 6-Phospho-D-gluconate <=> D-Ribulose 5-phosphate. 6-Phospho-D-gluconate + NADP+ <=> D-Ribulose 5-phosphate + CO2 + NADPH + H+ (R01528, EC 1.1.1.44). Catalysed by 6-phosphogluconate dehydrogenase: 112716647, 112741775, 112744673, 112796458, 112797970. Alternatively: 6-Phospho-D-gluconate + NAD+ <=> D-Ribulose 5-phosphate + CO2 + NADH + H+ (R10221, EC 1.1.1.343). Catalysed by 6-phosphogluconate dehydrogenase: 112716647, 112741775, 112744673, 112796458, 112797970.
Step 4: D-Ribulose 5-phosphate <=> D-Xylulose 5-phosphate. Reaction R01529 (112697217, 112710101, 112716306, 112722513, 112755114, 112783638), as in step 13 of module M00165.
Step 5: From the product of step 3: D-Ribulose 5-phosphate <=> D-Ribose 5-phosphate. Reaction R01056 (112695442, 112711993, 112717849, 112735623, 112741539, 112748178, 112758256, 112775529, 112796245, 112800465), as in step 12 of module M00165.
Step 6: D-Ribose 5-phosphate + D-Xylulose 5-phosphate <=> Sedoheptulose 7-phosphate + D-Glyceraldehyde 3-phosphate. Reaction R01641 (112712350, 112752761, 112775378), as in step 11 of module M00165.
Step 7: Sedoheptulose 7-phosphate + D-Glyceraldehyde 3-phosphate <=> D-Erythrose 4-phosphate + D-Fructose 6-phosphate. Reaction R08575 (112720982, 112744996, 112798282, 112803136), as in step 9 of module M00165.
Step 8: D-Erythrose 4-phosphate + D-Xylulose 5-phosphate <=> D-Fructose 6-phosphate + D-Glyceraldehyde 3-phosphate. Reaction R01067 (112712350, 112752761, 112775378), as in step 7 of module M00165.
Step 9: D-Fructose 6-phosphate <=> alpha-D-Glucose 6-phosphate. alpha-D-Glucose 6-phosphate <=> D-Fructose 6-phosphate (R13199, EC 5.3.1.9). Catalysed by glucose-6-phosphate isomerase: 112706230, 112716334, 112764422, 112783069.
Step 10: alpha-D-Glucose 6-phosphate <=> beta-D-Glucose 6-phosphate (R02739, EC 5.1.3.15, 5.3.1.9). Catalysed by glucose-6-phosphate 1-epimerase: 112697834, 112720466, 112723582, 112740801, 112741865, 112749353, 112749705, 112750388, 112751429, 112795526, 112796577, 112798379, 112800727, 112801435, 112801923; glucose-6-phosphate isomerase: 112706230, 112716334, 112764422, 112783069.

[Valine/isoleucine biosynthesis, pyruvate => valine / 2-oxobutanoate => isoleucine (module M00019, complete in this genome)]
Step 1: Pyruvate <=> (S)-2-Acetolactate. (S)-2-Acetolactate + CO2 <=> 2 Pyruvate (R00226, EC 2.2.1.6). Catalysed by acetolactate synthase I/II/III large subunit: 112708149, 112714609, 112772799, 112782285; acetolactate synthase I/III small subunit: 112734287, 112792118.
Step 2: (S)-2-Acetolactate <=> 3-Hydroxy-3-methyl-2-oxobutanoic acid (R05071, EC 1.1.1.86). Catalysed by ketol-acid reductoisomerase: 112707189, 112726657, 112737755, 112789883.
Step 3: 3-Hydroxy-3-methyl-2-oxobutanoic acid => (R)-2,3-Dihydroxy-3-methylbutanoate. (R)-2,3-Dihydroxy-3-methylbutanoate + NADP+ <=> 3-Hydroxy-3-methyl-2-oxobutanoic acid + NADPH + H+ (R04440, EC 1.1.1.86). Catalysed by ketol-acid reductoisomerase: 112707189, 112726657, 112737755, 112789883.
  Alternative to steps 2-3: (S)-2-Acetolactate => (R)-2,3-Dihydroxy-3-methylbutanoate. (R)-2,3-Dihydroxy-3-methylbutanoate + NADP+ <=> (S)-2-Acetolactate + NADPH + H+ (R04439, EC 1.1.1.86). Catalysed by ketol-acid reductoisomerase: 112707189, 112726657, 112737755, 112789883.
Step 4: (R)-2,3-Dihydroxy-3-methylbutanoate <=> 3-Methyl-2-oxobutanoic acid. (R)-2,3-Dihydroxy-3-methylbutanoate <=> 3-Methyl-2-oxobutanoic acid + H2O (R04441, EC 4.2.1.9). Catalysed by dihydroxy-acid dehydratase: 112741177, 112795867.
Step 5: 3-Methyl-2-oxobutanoic acid <=> L-Valine. L-Valine + 2-Oxoglutarate <=> 3-Methyl-2-oxobutanoic acid + L-Glutamate (R01214, EC 2.6.1.42). Catalysed by branched-chain amino acid aminotransferase: 112706394, 112728658, 112728659, 112729468, 112766219, 112791346, 112791347, 112791348, 112800455.
Step 6: New starting compound: 2-Oxobutanoate <=> (S)-2-Aceto-2-hydroxybutanoate. Pyruvate + 2-Oxobutanoate <=> (S)-2-Aceto-2-hydroxybutanoate + CO2 (R08648, EC 2.2.1.6). Catalysed by acetolactate synthase I/II/III large subunit: 112708149, 112714609, 112772799, 112782285; acetolactate synthase I/III small subunit: 112734287, 112792118.
Step 7: (S)-2-Aceto-2-hydroxybutanoate <=> (R)-3-Hydroxy-3-methyl-2-oxopentanoate (R05069, EC 1.1.1.86). Catalysed by ketol-acid reductoisomerase: 112707189, 112726657, 112737755, 112789883.
Step 8: (R)-3-Hydroxy-3-methyl-2-oxopentanoate => (R)-2,3-Dihydroxy-3-methylpentanoate. (R)-2,3-Dihydroxy-3-methylpentanoate + NADP+ <=> (R)-3-Hydroxy-3-methyl-2-oxopentanoate + NADPH + H+ (R05068, EC 1.1.1.86). Catalysed by ketol-acid reductoisomerase: 112707189, 112726657, 112737755, 112789883.
Step 9: (R)-2,3-Dihydroxy-3-methylpentanoate <=> (S)-3-Methyl-2-oxopentanoic acid. (R)-2,3-Dihydroxy-3-methylpentanoate <=> (S)-3-Methyl-2-oxopentanoic acid + H2O (R05070, EC 4.2.1.9). Catalysed by dihydroxy-acid dehydratase: 112741177, 112795867.
Step 10: (S)-3-Methyl-2-oxopentanoic acid <=> L-Isoleucine. L-Isoleucine + 2-Oxoglutarate <=> (S)-3-Methyl-2-oxopentanoic acid + L-Glutamate (R02199, EC 2.6.1.42). Catalysed by branched-chain amino acid aminotransferase: 112706394, 112728658, 112728659, 112729468, 112766219, 112791346, 112791347, 112791348, 112800455.

[Glycolysis (Embden-Meyerhof pathway), glucose => pyruvate (module M00001, complete in this genome)]
Step 1: alpha-D-Glucose <=> alpha-D-Glucose 6-phosphate. ATP + alpha-D-Glucose <=> ADP + alpha-D-Glucose 6-phosphate (R01786, EC 2.7.1.1). Catalysed by hexokinase: 112696377, 112709966, 112723832, 112737171, 112738030, 112749742, 112751279, 112757127, 112758198, 112777410, 112789248, 112790180, 112801399, 112802073.
Step 2: alpha-D-Glucose 6-phosphate <=> D-Fructose 6-phosphate. Reaction R13199 (112706230, 112716334, 112764422, 112783069), as in step 9 of module M00004.
Step 3: D-Fructose 6-phosphate <=> D-Fructose 1,6-bisphosphate. ATP + D-Fructose 6-phosphate <=> ADP + D-Fructose 1,6-bisphosphate (R00756, EC 2.7.1.11). Catalysed by 6-phosphofructokinase 1: 112703086, 112706323, 112706609, 112711422, 112722787, 112733848, 112738012, 112747312, 112751304, 112767386, 112771622, 112772525, 112776831, 112790158, 112791741, 112799932, 112802051, 114923983.
Step 4: D-Fructose 1,6-bisphosphate <=> Glycerone phosphate + D-Glyceraldehyde 3-phosphate. Reaction R01068 (112696650, 112701780, 112702847, 112712024, 112728870, 112736939, 112754444, 112758867, 112764572, 112764656, 112765524, 112780016, 112789141, 112789142, 140172901), as in step 5 of module M00165.
Step 5: Glycerone phosphate <=> D-Glyceraldehyde 3-phosphate. Reaction R01015 (112696599, 112706703, 112754293, 112771605), as in step 4 of module M00165.
Step 6: D-Glyceraldehyde 3-phosphate <=> 3-Phospho-D-glyceroyl phosphate. Reaction R01061 (112697241, 112702943, 112715058, 112755141, 112769337, 112770780, 112783667, 112790380), as in step 3 of module M00165. Alternatively: Reaction R01063 (112697048, 112705728, 112754934, 112764375, 112785096, 112785966), as in step 3 of module M00165.
Step 7: 3-Phospho-D-glyceroyl phosphate <=> 3-Phospho-D-glycerate. Reaction R01512 (112702925, 112702930, 112716734, 112769159, 112771877, 112783438), as in step 2 of module M00165.
Step 8: 3-Phospho-D-glycerate <=> 2-Phospho-D-glycerate. 2-Phospho-D-glycerate <=> 3-Phospho-D-glycerate (R01518, EC 5.4.2.11, 5.4.2.12). Catalysed by 2,3-bisphosphoglycerate-dependent phosphoglycerate mutase: 112706152, 112733294, 112764732, 112791262; 2,3-bisphosphoglycerate-independent phosphoglycerate mutase: 112743904, 112797274; 2,3-bisphosphoglycerate-dependent phosphoglycerate mutase: 112720442, 112783702.
Step 9: 2-Phospho-D-glycerate <=> Phosphoenolpyruvate. 2-Phospho-D-glycerate <=> Phosphoenolpyruvate + H2O (R00658, EC 4.2.1.11). Catalysed by enolase 1/2/3: 112696626, 112701765, 112716235, 112751661, 112754381, 112764997, 112784093, 112801723.
Step 10: Phosphoenolpyruvate <=> Pyruvate. ATP + Pyruvate <=> ADP + Phosphoenolpyruvate (R00200, EC 2.7.1.40). Catalysed by pyruvate kinase: 112696606, 112711157, 112711539, 112711585, 112727515, 112728884, 112729011, 112741923, 112747988, 112749929, 112751461, 112751883, 112754338, 112758846, 112759042, 112761457, 112775412, 112776029, 112777374, 112789640, 112796637, 112800416, 112801207, 112801888, 112802947, 140177242.

[Lycopene biosynthesis, geranylgeranyl-PP => lycopene (module M00097, complete in this genome)]
Step 1: Geranylgeranyl diphosphate <=> Prephytoene diphosphate. 2 Geranylgeranyl diphosphate <=> Diphosphate + Prephytoene diphosphate (R02065, EC 2.5.1.32). Catalysed by 15-cis-phytoene synthase: 112702067, 112702603, 112740231, 112764760, 112767296, 112794152.
Step 2: Prephytoene diphosphate <=> 15-cis-Phytoene. Prephytoene diphosphate <=> Diphosphate + 15-cis-Phytoene (R04218, EC 2.5.1.32). Catalysed by 15-cis-phytoene synthase: 112702067, 112702603, 112740231, 112764760, 112767296, 112794152.
